Pantothenate and CoA biosynthesis in Campylobacter concisus
Subsystem of 199.901 (emmamglass/Bacterial_Pathogens_GENRE_Database), a genome-scale metabolic model of Campylobacter concisus. It holds 13 reactions and 13 genes.
The model file names no subsystems; reactions are grouped by the subsystem or pathway that their identifiers have in BiGG, VMH, KEGG or MetaCyc, so a group may be only a fragment of its pathway.
Gene identifiers with a prefix, such as cco:CCC13826_0139, appear to be sequence matches in KEGG and can belong to other species.

reaction | equation | compartment | EC | gene rule | PMID
Acetolactate Synthase | 2 Pyruvate + H+ → ALCTT + CO2 | cytosol | 2.2.1.6 | cco:CCC13826_0139 or cco:CCC13826_0140 | -
2,3-Dihydroxy-3-Methylbutanoate:Nadp+ Oxidoreductase (Isomerizing) | NADPH + H+ + ALCTT ⇌ 2,3-Dihydroxy-isovalerate + NADP | cytosol | 1.1.1.86 | cco:CCC13826_2003 | -
2,3-Dihydroxy-3-methylbutanoate hydro-lyase | 2,3-Dihydroxy-isovalerate → H2O + 3-Methyl-2-oxobutanoate | cytosol | 4.2.1.9 | ccoc:CCON33237_1799 | -
3-CH3-2-OXOBUTANOATE-OH-CH3-XFER-RXN | H2O + 3-Methyl-2-oxobutanoate + 5-10-Methylenetetrahydrofolate ⇌ 2-Dehydropantoate + Tetrahydrofolate | cytosol | 2.1.2.11 | cco:CCC13826_0378 | -
(R)-Pantoate:NADP+ 2-oxidoreductase | NADP + Pantoate ⇌ NADPH + H+ + 2-Dehydropantoate | cytosol | 1.1.1.169 | sdz:Asd1617_00381 | -
ATP:pantothenate 4'-phosphotransferase | Pantetheine + ATP ⇌ Phosphopantetheine + ADP + H+ | cytosol | 2.7.1.33, 2.7.1.34 | cco:CCC13826_0217 | -
Pantetheine-Phosphate Adenylyltransferase | ATP + Phosphopantetheine → PPi + Dephospho-CoA | cytosol | 2.7.7.3 | cco:CCC13826_1270 | -
Dephospho-Coa Kinase | Dephospho-CoA + ATP → ADP + CoA + H+ | cytosol | 2.7.1.24 | cco:CCC13826_1842 | -
ATP:pantothenate 4'-phosphotransferase | ATP + PAN ⇌ ADP + H+ + 4-phosphopantothenate | cytosol | 2.7.1.33 | cco:CCC13826_0217 | -
(R)-4'-Phosphopantothenate:L-Cysteine Ligase | 4-phosphopantothenate + CTP + L-Cysteine → PPi + CMP + 2 H+ + (R)-4'-Phosphopantothenoyl-L-cysteine | cytosol | 6.3.2.5 | cco:CCC13826_0693 | -
N-[(R)-4'-Phosphopantothenoyl]-L-cysteine carboxy-lyase | (R)-4'-Phosphopantothenoyl-L-cysteine + H+ → Phosphopantetheine + CO2 | cytosol | 4.1.1.36 | cco:CCC13826_0693 | -
ATP:pantothenate 4'-phosphotransferase | N-Pantothenoylcysteine + ATP ⇌ ADP + H+ + (R)-4'-Phosphopantothenoyl-L-cysteine | cytosol | 2.7.1.33 | cco:CCC13826_0217 | -
CoA:apo-[acyl-carrier-protein] pantetheinephosphotransferase | apo-ACP + CoA ⇌ Adenosine 3-5-bisphosphate + ACP | cytosol | 2.7.8.-, 2.7.8.7 | cco:CCC13826_2164 or cco:CCC13826_1319 or nci:NCTC10296_00707 | -

Genes: cco:CCC13826_0139, cco:CCC13826_0140, cco:CCC13826_2003, cco:CCC13826_0693, cco:CCC13826_0217, cco:CCC13826_2164, cco:CCC13826_1319, nci:NCTC10296_00707, cco:CCC13826_1842, ccoc:CCON33237_1799, cco:CCC13826_1270, cco:CCC13826_0378, sdz:Asd1617_00381